Model Exported from COBRA Toolbox (emilpaulitz/PCM): Lightreactions (part 47 of 70)
Organism: an organism or community that the file does not name
7 reactions and 125 genes.

(continued) AtCg00300 and AtCg00550 and AtCg00560 and AtCg00570 and AtCg00580 and AtCg00690 and AtCg00700) or (ATTanz_1_CG10040 and ATTanz_1_CG10540 and ATTanz_1_CG11030 and ATTanz_1_CG11460 and ATTanz_1_1G15490 and ATTanz_1_1G42390 and ATTanz_1_1G59910 and ATTanz_1_1G70640 and ATTanz_1_2G14190 and ATTanz_1_2G29960 and ATTanz_1_3G30260 and ATTanz_1_3G46540 and ATTanz_1_4G28350 and AtCg00070 and AtCg00080 and AtCg00220 and AtCg00270 and AtCg00300 and AtCg00550 and AtCg00560 and AtCg00570 and AtCg00580 and AtCg00690 and AtCg00700) or (ATTanz_1_CG10040 and ATTanz_1_CG10430 and ATTanz_1_CG11030 and ATTanz_1_CG11570 and ATTanz_1_1G15490 and ATTanz_1_1G42390 and ATTanz_1_1G59910 and ATTanz_1_1G70640 and ATTanz_1_2G14190 and ATTanz_1_2G29960 and ATTanz_1_3G30260 and ATTanz_1_3G46540 and ATTanz_1_4G28350 and AtCg00070 and AtCg00080 and AtCg00220 and AtCg00270 and AtCg00300 and AtCg00550 and AtCg00560 and AtCg00570 and AtCg00580 and AtCg00690 and AtCg00700) or (ATTanz_1_CG10110 and ATTanz_1_CG10540 and ATTanz_1_CG11160 and ATTanz_1_CG11250 and ATTanz_1_1G15490 and ATTanz_1_1G42390 and ATTanz_1_1G59910 and ATTanz_1_1G70640 and ATTanz_1_2G14190 and ATTanz_1_2G29960 and ATTanz_1_3G30260 and ATTanz_1_3G46540 and ATTanz_1_4G28350 and AtCg00070 and AtCg00080 and AtCg00220 and AtCg00270 and AtCg00300 and AtCg00550 and AtCg00560 and AtCg00570 and AtCg00580 and AtCg00690 and AtCg00700) or (ATTanz_1_CG10110 and ATTanz_1_CG10540 and ATTanz_1_CG11150 and ATTanz_1_CG11260 and ATTanz_1_1G15490 and ATTanz_1_1G42390 and ATTanz_1_1G59910 and ATTanz_1_1G70640 and ATTanz_1_2G14190 and ATTanz_1_2G29960 and ATTanz_1_3G30260 and ATTanz_1_3G46540 and ATTanz_1_4G28350 and AtCg00070 and AtCg00080 and AtCg00220 and AtCg00270 and AtCg00300 and AtCg00550 and AtCg00560 and AtCg00570 and AtCg00580 and AtCg00690 and AtCg00700) or (ATTanz_1_CG10360 and ATTanz_1_CG10500 and ATTanz_1_CG11040 and ATTanz_1_CG11150 and ATTanz_1_1G15490 and ATTanz_1_1G42390 and ATTanz_1_1G59910 and ATTanz_1_1G70640 and ATTanz_1_2G14190 and ATTanz_1_2G29960 and ATTanz_1_3G30260 and ATTanz_1_3G46540 and ATTanz_1_4G28350 and AtCg00070 and AtCg00080 and AtCg00220 and AtCg00270 and AtCg00300 and AtCg00550 and AtCg00560 and AtCg00570 and AtCg00580 and AtCg00690 and AtCg00700) or (ATTanz_1_CG10360 and ATTanz_1_CG10500 and ATTanz_1_CG11030 and ATTanz_1_CG11160 and ATTanz_1_1G15490 and ATTanz_1_1G42390 and ATTanz_1_1G59910 and ATTanz_1_1G70640 and ATTanz_1_2G14190 and ATTanz_1_2G29960 and ATTanz_1_3G30260 and ATTanz_1_3G46540 and ATTanz_1_4G28350 and AtCg00070 and AtCg00080 and AtCg00220 and AtCg00270 and AtCg00300 and AtCg00550 and AtCg00560 and AtCg00570 and AtCg00580 and AtCg00690 and AtCg00700) or (ATTanz_1_CG10360 and ATTanz_1_CG10500 and ATTanz_1_CG10940 and ATTanz_1_CG11250 and ATTanz_1_1G15490 and ATTanz_1_1G42390 and ATTanz_1_1G59910 and ATTanz_1_1G70640 and ATTanz_1_2G14190 and ATTanz_1_2G29960 and ATTanz_1_3G30260 and ATTanz_1_3G46540 and ATTanz_1_4G28350 and AtCg00070 and AtCg00080 and AtCg00220 and AtCg00270 and AtCg00300 and AtCg00550 and AtCg00560 and AtCg00570 and AtCg00580 and AtCg00690 and AtCg00700) or (ATTanz_1_CG10360 and ATTanz_1_CG10500 and ATTanz_1_CG10930 and ATTanz_1_CG11260 and ATTanz_1_1G15490 and ATTanz_1_1G42390 and ATTanz_1_1G59910 and ATTanz_1_1G70640 and ATTanz_1_2G14190 and ATTanz_1_2G29960 and ATTanz_1_3G30260 and ATTanz_1_3G46540 and ATTanz_1_4G28350 and AtCg00070 and AtCg00080 and AtCg00220 and AtCg00270 and AtCg00300 and AtCg00550 and AtCg00560 and AtCg00570 and AtCg00580 and AtCg00690 and AtCg00700) or (ATTanz_1_CG10360 and ATTanz_1_CG10500 and ATTanz_1_CG10730 and ATTanz_1_CG11460 and ATTanz_1_1G15490 and ATTanz_1_1G42390 and ATTanz_1_1G59910 and ATTanz_1_1G70640 and ATTanz_1_2G14190 and ATTanz_1_2G29960 and ATTanz_1_3G30260 and ATTanz_1_3G46540 and ATTanz_1_4G28350 and AtCg00070 and AtCg00080 and AtCg00220 and AtCg00270 and AtCg00300 and AtCg00550 and AtCg00560 and AtCg00570 and AtCg00580 and AtCg00690 and AtCg00700) or (ATTanz_1_CG10110 and ATTanz_1_CG10430 and ATTanz_1_CG11250 and ATTanz_1_CG11260 and ATTanz_1_1G15490 and ATTanz_1_1G42390 and ATTanz_1_1G59910 and ATTanz_1_1G70640 and ATTanz_1_2G14190 and ATTanz_1_2G29960 and ATTanz_1_3G30260 and ATTanz_1_3G46540 and ATTanz_1_4G28350 and AtCg00070 and AtCg00080 and AtCg00220 and AtCg00270 and AtCg00300 and AtCg00550 and AtCg00560 and AtCg00570 and AtCg00580 and AtCg00690 and AtCg00700) or (ATTanz_1_CG10110 and ATTanz_1_CG10430 and ATTanz_1_CG11160 and ATTanz_1_CG11350 and ATTanz_1_1G15490 and ATTanz_1_1G42390 and ATTanz_1_1G59910 and ATTanz_1_1G70640 and ATTanz_1_2G14190 and ATTanz_1_2G29960 and ATTanz_1_3G30260 and ATTanz_1_3G46540 and ATTanz_1_4G28350 and AtCg00070 and AtCg00080 and AtCg00220 and AtCg00270 and AtCg00300 and AtCg00550 and AtCg00560 and AtCg00570 and AtCg00580 and AtCg00690 and AtCg00700) or (ATTanz_1_CG10110 and ATTanz_1_CG10430 and ATTanz_1_CG11150 and ATTanz_1_CG11360 and ATTanz_1_1G15490 and ATTanz_1_1G42390 and ATTanz_1_1G59910 and ATTanz_1_1G70640 and ATTanz_1_2G14190 and ATTanz_1_2G29960 and ATTanz_1_3G30260 and ATTanz_1_3G46540 and ATTanz_1_4G28350 and AtCg00070 and AtCg00080 and AtCg00220 and AtCg00270 and AtCg00300 and AtCg00550 and AtCg00560 and AtCg00570 and AtCg00580 and AtCg00690 and AtCg00700) or (ATTanz_1_CG10040 and ATTanz_1_CG10500 and ATTanz_1_CG11250 and ATTanz_1_CG11260 and ATTanz_1_1G15490 and ATTanz_1_1G42390 and ATTanz_1_1G59910 and ATTanz_1_1G70640 and ATTanz_1_2G14190 and ATTanz_1_2G29960 and ATTanz_1_3G30260 and ATTanz_1_3G46540 and ATTanz_1_4G28350 and AtCg00070 and AtCg00080 and AtCg00220 and AtCg00270 and AtCg00300 and AtCg00550 and AtCg00560 and AtCg00570 and AtCg00580 and AtCg00690 and AtCg00700) or (ATTanz_1_CG10040 and ATTanz_1_CG10500 and ATTanz_1_CG11160 and ATTanz_1_CG11350 and ATTanz_1_1G15490 and ATTanz_1_1G42390 and ATTanz_1_1G59910 and ATTanz_1_1G70640 and ATTanz_1_2G14190 and ATTanz_1_2G29960 and ATTanz_1_3G30260 and ATTanz_1_3G46540 and ATTanz_1_4G28350 and AtCg00070 and AtCg00080 and AtCg00220 and AtCg00270 and AtCg00300 and AtCg00550 and AtCg00560 and AtCg00570 and AtCg00580 and AtCg00690 and AtCg00700) or (ATTanz_1_CG10040 and ATTanz_1_CG10500 and ATTanz_1_CG11150 and ATTanz_1_CG11360 and ATTanz_1_1G15490 and ATTanz_1_1G42390 and ATTanz_1_1G59910 and ATTanz_1_1G70640 and ATTanz_1_2G14190 and ATTanz_1_2G29960 and ATTanz_1_3G30260 and ATTanz_1_3G46540 and ATTanz_1_4G28350 and AtCg00070 and AtCg00080 and AtCg00220 and AtCg00270 and AtCg00300 and AtCg00550 and AtCg00560 and AtCg00570 and AtCg00580 and AtCg00690 and AtCg00700) or (ATTanz_1_CG10360 and ATTanz_1_CG10590 and ATTanz_1_CG10940 and ATTanz_1_CG11150 and ATTanz_1_1G15490 and ATTanz_1_1G42390 and ATTanz_1_1G59910 and ATTanz_1_1G70640 and ATTanz_1_2G14190 and ATTanz_1_2G29960 and ATTanz_1_3G30260 and ATTanz_1_3G46540 and ATTanz_1_4G28350 and AtCg00070 and AtCg00080 and AtCg00220 and AtCg00270 and AtCg00300 and AtCg00550 and AtCg00560 and AtCg00570 and AtCg00580 and AtCg00690 and AtCg00700) or (ATTanz_1_CG10360 and ATTanz_1_CG10590 and ATTanz_1_CG10930 and ATTanz_1_CG11160 and ATTanz_1_1G15490 and ATTanz_1_1G42390 and ATTanz_1_1G59910 and ATTanz_1_1G70640 and ATTanz_1_2G14190 and ATTanz_1_2G29960 and ATTanz_1_3G30260 and ATTanz_1_3G46540 and ATTanz_1_4G28350 and AtCg00070 and AtCg00080 and AtCg00220 and AtCg00270 and AtCg00300 and AtCg00550 and AtCg00560 and AtCg00570 and AtCg00580 and AtCg00690 and AtCg00700) or (ATTanz_1_CG10360 and ATTanz_1_CG10590 and ATTanz_1_CG10730 and ATTanz_1_CG11360 and ATTanz_1_1G15490 and ATTanz_1_1G42390 and ATTanz_1_1G59910 and ATTanz_1_1G70640 and ATTanz_1_2G14190 and ATTanz_1_2G29960 and ATTanz_1_3G30260 and ATTanz_1_3G46540 and ATTanz_1_4G28350 and AtCg00070 and AtCg00080 and AtCg00220 and AtCg00270 and AtCg00300 and AtCg00550 and AtCg00560 and AtCg00570 and AtCg00580 and AtCg00690 and AtCg00700) or (ATTanz_1_CG10300 and ATTanz_1_CG10430 and ATTanz_1_CG11150 and ATTanz_1_CG11160 and ATTanz_1_1G15490 and ATTanz_1_1G42390 and ATTanz_1_1G59910 and ATTanz_1_1G70640 and ATTanz_1_2G14190 and ATTanz_1_2G29960 and ATTanz_1_3G30260 and ATTanz_1_3G46540 and ATTanz_1_4G28350 and AtCg00070 and AtCg00080 and AtCg00220 and AtCg00270 and AtCg00300 and AtCg00550 and AtCg00560 and AtCg00570 and AtCg00580 and AtCg00690 and AtCg00700) or (ATTanz_1_CG10190 and ATTanz_1_CG10540 and ATTanz_1_CG11150 and ATTanz_1_CG11160 and ATTanz_1_1G15490 and ATTanz_1_1G42390 and ATTanz_1_1G59910 and ATTanz_1_1G70640 and ATTanz_1_2G14190 and ATTanz_1_2G29960 and ATTanz_1_3G30260 and ATTanz_1_3G46540 and ATTanz_1_4G28350 and AtCg00070 and AtCg00080 and AtCg00220 and AtCg00270 and AtCg00300 and AtCg00550 and AtCg00560 and AtCg00570 and AtCg00580 and AtCg00690 and AtCg00700) or (ATTanz_1_CG10110 and ATTanz_1_CG10540 and ATTanz_1_CG11040 and ATTanz_1_CG11350 and ATTanz_1_1G15490 and ATTanz_1_1G42390 and ATTanz_1_1G59910 and ATTanz_1_1G70640 and ATTanz_1_2G14190 and ATTanz_1_2G29960 and ATTanz_1_3G30260 and ATTanz_1_3G46540 and ATTanz_1_4G28350 and AtCg00070 and AtCg00080 and AtCg00220 and AtCg00270 and AtCg00300 and AtCg00550 and AtCg00560 and AtCg00570 and AtCg00580 and AtCg00690 and AtCg00700) or (ATTanz_1_CG10110 and ATTanz_1_CG10540 and ATTanz_1_CG11030 and ATTanz_1_CG11360 and ATTanz_1_1G15490 and ATTanz_1_1G42390 and ATTanz_1_1G59910 and ATTanz_1_1G70640 and ATTanz_1_2G14190 and ATTanz_1_2G29960 and ATTanz_1_3G30260 and ATTanz_1_3G46540 and ATTanz_1_4G28350 and AtCg00070 and AtCg00080 and AtCg00220 and AtCg00270 and AtCg00300 and AtCg00550 and AtCg00560 and AtCg00570 and AtCg00580 and AtCg00690 and AtCg00700) or (ATTanz_1_CG10110 and ATTanz_1_CG10540 and ATTanz_1_CG10940 and ATTanz_1_CG11450 and ATTanz_1_1G15490 and ATTanz_1_1G42390 and ATTanz_1_1G59910 and ATTanz_1_1G70640 and ATTanz_1_2G14190 and ATTanz_1_2G29960 and ATTanz_1_3G30260 and ATTanz_1_3G46540 and ATTanz_1_4G28350 and AtCg00070 and AtCg00080 and AtCg00220 and AtCg00270 and AtCg00300 and AtCg00550 and AtCg00560 and AtCg00570 and AtCg00580 and AtCg00690 and AtCg00700) or (ATTanz_1_CG10110 and ATTanz_1_CG10540 and ATTanz_1_CG10930 and ATTanz_1_CG11460 and ATTanz_1_1G15490 and ATTanz_1_1G42390 and ATTanz_1_1G59910 and ATTanz_1_1G70640 and ATTanz_1_2G14190 and ATTanz_1_2G29960 and ATTanz_1_3G30260 and ATTanz_1_3G46540 and ATTanz_1_4G28350 and AtCg00070 and AtCg00080 and AtCg00220 and AtCg00270 and AtCg00300 and AtCg00550 and AtCg00560 and AtCg00570 and AtCg00580 and AtCg00690 and AtCg00700) or (ATTanz_1_CG10110 and ATTanz_1_CG10430 and ATTanz_1_CG10930 and ATTanz_1_CG11570 and ATTanz_1_1G15490 and ATTanz_1_1G42390 and ATTanz_1_1G59910 and ATTanz_1_1G70640 and ATTanz_1_2G14190 and ATTanz_1_2G29960 and ATTanz_1_3G30260 and ATTanz_1_3G46540 and ATTanz_1_4G28350 and AtCg00070 and AtCg00080 and AtCg00220 and AtCg00270 and AtCg00300 and AtCg00550 and AtCg00560 and AtCg00570 and AtCg00580 and AtCg00690 and AtCg00700) or (ATTanz_1_CG10040 and ATTanz_1_CG10590 and ATTanz_1_CG11160 and ATTanz_1_CG11250 and ATTanz_1_1G15490 and ATTanz_1_1G42390 and ATTanz_1_1G59910 and ATTanz_1_1G70640 and ATTanz_1_2G14190 and ATTanz_1_2G29960 and ATTanz_1_3G30260 and ATTanz_1_3G46540 and ATTanz_1_4G28350 and AtCg00070 and AtCg00080 and AtCg00220 and AtCg00270 and AtCg00300 and AtCg00550 and AtCg00560 and AtCg00570 and AtCg00580 and AtCg00690 and AtCg00700) or (ATTanz_1_CG10040 and ATTanz_1_CG10590 and ATTanz_1_CG11150 and ATTanz_1_CG11260 and ATTanz_1_1G15490 and ATTanz_1_1G42390 and ATTanz_1_1G59910 and ATTanz_1_1G70640 and ATTanz_1_2G14190 and ATTanz_1_2G29960 and ATTanz_1_3G30260 and ATTanz_1_3G46540 and ATTanz_1_4G28350 and AtCg00070 and AtCg00080 and AtCg00220 and AtCg00270 and AtCg00300 and AtCg00550 and AtCg00560 and AtCg00570 and AtCg00580 and AtCg00690 and AtCg00700) or (ATTanz_1_CG10040 and ATTanz_1_CG10500 and ATTanz_1_CG10930 and ATTanz_1_CG11570 and ATTanz_1_1G15490 and ATTanz_1_1G42390 and ATTanz_1_1G59910 and ATTanz_1_1G70640 and ATTanz_1_2G14190 and ATTanz_1_2G29960 and ATTanz_1_3G30260 and ATTanz_1_3G46540 and ATTanz_1_4G28350 and AtCg00070 and AtCg00080 and AtCg00220 and AtCg00270 and AtCg00300 and AtCg00550 and AtCg00560 and AtCg00570 and AtCg00580 and AtCg00690 and AtCg00700) or (ATTanz_1_CG10300 and ATTanz_1_CG10540 and ATTanz_1_CG11040 and ATTanz_1_CG11150 and ATTanz_1_1G15490 and ATTanz_1_1G42390 and ATTanz_1_1G59910 and ATTanz_1_1G70640 and ATTanz_1_2G14190 and ATTanz_1_2G29960 and ATTanz_1_3G30260 and ATTanz_1_3G46540 and ATTanz_1_4G28350 and AtCg00070 and AtCg00080 and AtCg00220 and AtCg00270 and AtCg00300 and AtCg00550 and AtCg00560 and AtCg00570 and AtCg00580 and AtCg00690 and AtCg00700) or (ATTanz_1_CG10300 and ATTanz_1_CG10540 and ATTanz_1_CG11030 and ATTanz_1_CG11160 and ATTanz_1_1G15490 and ATTanz_1_1G42390 and ATTanz_1_1G59910 and ATTanz_1_1G70640 and ATTanz_1_2G14190 and ATTanz_1_2G29960 and ATTanz_1_3G30260 and ATTanz_1_3G46540 and ATTanz_1_4G28350 and AtCg00070 and AtCg00080 and AtCg00220 and AtCg00270 and AtCg00300 and AtCg00550 and AtCg00560 and AtCg00570 and AtCg00580 and AtCg00690 and AtCg00700) or (ATTanz_1_CG10300 and ATTanz_1_CG10540 and ATTanz_1_CG10940 and ATTanz_1_CG11250 and ATTanz_1_1G15490 and ATTanz_1_1G42390 and ATTanz_1_1G59910 and ATTanz_1_1G70640 and ATTanz_1_2G14190 and ATTanz_1_2G29960 and ATTanz_1_3G30260 and ATTanz_1_3G46540 and ATTanz_1_4G28350 and AtCg00070 and AtCg00080 and AtCg00220 and AtCg00270 and AtCg00300 and AtCg00550 and AtCg00560 and AtCg00570 and AtCg00580 and AtCg00690 and AtCg00700) or (ATTanz_1_CG10300 and ATTanz_1_CG10540 and ATTanz_1_CG10930 and ATTanz_1_CG11260 and ATTanz_1_1G15490 and ATTanz_1_1G42390 and ATTanz_1_1G59910 and ATTanz_1_1G70640 and ATTanz_1_2G14190 and ATTanz_1_2G29960 and ATTanz_1_3G30260 and ATTanz_1_3G46540 and ATTanz_1_4G28350 and AtCg00070 and AtCg00080 and AtCg00220 and AtCg00270 and AtCg00300 and AtCg00550 and AtCg00560 and AtCg00570 and AtCg00580 and AtCg00690 and AtCg00700) or (ATTanz_1_CG10300 and ATTanz_1_CG10540 and ATTanz_1_CG10730 and ATTanz_1_CG11460 and ATTanz_1_1G15490 and ATTanz_1_1G42390 and ATTanz_1_1G59910 and ATTanz_1_1G70640 and ATTanz_1_2G14190 and ATTanz_1_2G29960 and ATTanz_1_3G30260 and ATTanz_1_3G46540 and ATTanz_1_4G28350 and AtCg00070 and AtCg00080 and AtCg00220 and AtCg00270 and AtCg00300 and AtCg00550 and AtCg00560 and AtCg00570 and AtCg00580 and AtCg00690 and AtCg00700) or (ATTanz_1_CG10300 and ATTanz_1_CG10430 and ATTanz_1_CG10730 and ATTanz_1_CG11570 and ATTanz_1_1G15490 and ATTanz_1_1G42390 and ATTanz_1_1G59910 and ATTanz_1_1G70640 and ATTanz_1_2G14190 and ATTanz_1_2G29960 and ATTanz_1_3G30260 and ATTanz_1_3G46540 and ATTanz_1_4G28350 and AtCg00070 and AtCg00080 and AtCg00220 and AtCg00270 and AtCg00300 and AtCg00550 and AtCg00560 and AtCg00570 and AtCg00580 and AtCg00690 and AtCg00700) or (ATTanz_1_CG10190 and ATTanz_1_CG10540 and ATTanz_1_CG10730 and ATTanz_1_CG11570 and ATTanz_1_1G15490 and ATTanz_1_1G42390 and ATTanz_1_1G59910 and ATTanz_1_1G70640 and ATTanz_1_2G14190 and ATTanz_1_2G29960 and ATTanz_1_3G30260 and ATTanz_1_3G46540 and ATTanz_1_4G28350 and AtCg00070 and AtCg00080 and AtCg00220 and AtCg00270 and AtCg00300 and AtCg00550 and AtCg00560 and AtCg00570 and AtCg00580 and AtCg00690 and AtCg00700) or (ATTanz_1_CG10190 and ATTanz_1_CG10430 and ATTanz_1_CG11160 and ATTanz_1_CG11250 and ATTanz_1_1G15490 and ATTanz_1_1G42390 and ATTanz_1_1G59910 and ATTanz_1_1G70640 and ATTanz_1_2G14190 and ATTanz_1_2G29960 and ATTanz_1_3G30260 and ATTanz_1_3G46540 and ATTanz_1_4G28350 and AtCg00070 and AtCg00080 and AtCg00220 and AtCg00270 and AtCg00300 and AtCg00550 and AtCg00560 and AtCg00570 and AtCg00580 and AtCg00690 and AtCg00700) or (ATTanz_1_CG10190 and ATTanz_1_CG10430 and ATTanz_1_CG11150 and ATTanz_1_CG11260 and ATTanz_1_1G15490 and ATTanz_1_1G42390 and ATTanz_1_1G59910 and ATTanz_1_1G70640 and ATTanz_1_2G14190 and ATTanz_1_2G29960 and ATTanz_1_3G30260 and ATTanz_1_3G46540 and ATTanz_1_4G28350 and AtCg00070 and AtCg00080 and AtCg00220 and AtCg00270 and AtCg00300 and AtCg00550 and AtCg00560 and AtCg00570 and AtCg00580 and AtCg00690 and AtCg00700) or (ATTanz_1_CG10110 and ATTanz_1_CG10430 and ATTanz_1_CG11040 and ATTanz_1_CG11450 and ATTanz_1_1G15490 and ATTanz_1_1G42390 and ATTanz_1_1G59910 and ATTanz_1_1G70640 and ATTanz_1_2G14190 and ATTanz_1_2G29960 and ATTanz_1_3G30260 and ATTanz_1_3G46540 and ATTanz_1_4G28350 and AtCg00070 and AtCg00080 and AtCg00220 and AtCg00270 and AtCg00300 and AtCg00550 and AtCg00560 and AtCg00570 and AtCg00580 and AtCg00690 and AtCg00700) or (ATTanz_1_CG10110 and ATTanz_1_CG10430 and ATTanz_1_CG11030 and ATTanz_1_CG11460 and ATTanz_1_1G15490 and ATTanz_1_1G42390 and ATTanz_1_1G59910 and ATTanz_1_1G70640 and ATTanz_1_2G14190 and ATTanz_1_2G29960 and ATTanz_1_3G30260 and ATTanz_1_3G46540 and ATTanz_1_4G28350 and AtCg00070 and AtCg00080 and AtCg00220 and AtCg00270 and AtCg00300 and AtCg00550 and AtCg00560 and AtCg00570 and AtCg00580 and AtCg00690 and AtCg00700) or (ATTanz_1_CG10040 and ATTanz_1_CG10500 and ATTanz_1_CG11040 and ATTanz_1_CG11450 and ATTanz_1_1G15490 and ATTanz_1_1G42390 and ATTanz_1_1G59910 and ATTanz_1_1G70640 and ATTanz_1_2G14190 and ATTanz_1_2G29960 and ATTanz_1_3G30260 and ATTanz_1_3G46540 and ATTanz_1_4G28350 and AtCg00070 and AtCg00080 and AtCg00220 and AtCg00270 and AtCg00300 and AtCg00550 and AtCg00560 and AtCg00570 and AtCg00580 and AtCg00690 and AtCg00700) or (ATTanz_1_CG10040 and ATTanz_1_CG10500 and ATTanz_1_CG11030 and ATTanz_1_CG11460 and ATTanz_1_1G15490 and ATTanz_1_1G42390 and ATTanz_1_1G59910 and ATTanz_1_1G70640 and ATTanz_1_2G14190 and ATTanz_1_2G29960 and ATTanz_1_3G30260 and ATTanz_1_3G46540 and ATTanz_1_4G28350 and AtCg00070 and AtCg00080 and AtCg00220 and AtCg00270 and AtCg00300 and AtCg00550 and AtCg00560 and AtCg00570 and AtCg00580 and AtCg00690 and AtCg00700) or (ATTanz_1_CG10360 and ATTanz_1_CG10590 and ATTanz_1_CG11030 and ATTanz_1_CG11040 and ATTanz_1_1G15490 and ATTanz_1_1G42390 and ATTanz_1_1G59910 and ATTanz_1_1G70640 and ATTanz_1_2G14190 and ATTanz_1_2G29960 and ATTanz_1_3G30260 and ATTanz_1_3G46540 and ATTanz_1_4G28350 and AtCg00070 and AtCg00080 and AtCg00220 and AtCg00270 and AtCg00300 and AtCg00550 and AtCg00560 and AtCg00570 and AtCg00580 and AtCg00690 and AtCg00700) or (ATTanz_1_CG10300 and ATTanz_1_CG10430 and ATTanz_1_CG11040 and ATTanz_1_CG11250 and ATTanz_1_1G15490 and ATTanz_1_1G42390 and ATTanz_1_1G59910 and ATTanz_1_1G70640 and ATTanz_1_2G14190 and ATTanz_1_2G29960 and ATTanz_1_3G30260 and ATTanz_1_3G46540 and ATTanz_1_4G28350 and AtCg00070 and AtCg00080 and AtCg00220 and AtCg00270 and AtCg00300 and AtCg00550 and AtCg00560 and AtCg00570 and AtCg00580 and AtCg00690 and AtCg00700) or (ATTanz_1_CG10300 and ATTanz_1_CG10430 and ATTanz_1_CG11030 and ATTanz_1_CG11260 and ATTanz_1_1G15490 and ATTanz_1_1G42390 and ATTanz_1_1G59910 and ATTanz_1_1G70640 and ATTanz_1_2G14190 and ATTanz_1_2G29960 and ATTanz_1_3G30260 and ATTanz_1_3G46540 and ATTanz_1_4G28350 and AtCg00070 and AtCg00080 and AtCg00220 and AtCg00270 and AtCg00300 and AtCg00550 and AtCg00560 and AtCg00570 and AtCg00580 and AtCg00690 and AtCg00700) or (ATTanz_1_CG10300 and ATTanz_1_CG10430 and ATTanz_1_CG10940 and ATTanz_1_CG11350 and ATTanz_1_1G15490 and ATTanz_1_1G42390 and ATTanz_1_1G59910 and ATTanz_1_1G70640 and ATTanz_1_2G14190 and ATTanz_1_2G29960 and ATTanz_1_3G30260 and ATTanz_1_3G46540 and ATTanz_1_4G28350 and AtCg00070 and AtCg00080 and AtCg00220 and AtCg00270 and AtCg00300 and AtCg00550 and AtCg00560 and AtCg00570 and AtCg00580 and AtCg00690 and AtCg00700) or (ATTanz_1_CG10300 and ATTanz_1_CG10430 and ATTanz_1_CG10930 and ATTanz_1_CG11360 and ATTanz_1_1G15490 and ATTanz_1_1G42390 and ATTanz_1_1G59910 and ATTanz_1_1G70640 and ATTanz_1_2G14190 and ATTanz_1_2G29960 and ATTanz_1_3G30260 and ATTanz_1_3G46540 and ATTanz_1_4G28350 and AtCg00070 and AtCg00080 and AtCg00220 and AtCg00270 and AtCg00300 and AtCg00550 and AtCg00560 and AtCg00570 and AtCg00580 and AtCg00690 and AtCg00700) or (ATTanz_1_CG10190 and ATTanz_1_CG10540 and ATTanz_1_CG11040 and ATTanz_1_CG11250 and ATTanz_1_1G15490 and ATTanz_1_1G42390 and ATTanz_1_1G59910 and ATTanz_1_1G70640 and ATTanz_1_2G14190 and ATTanz_1_2G29960 and ATTanz_1_3G30260 and ATTanz_1_3G46540 and ATTanz_1_4G28350 and AtCg00070 and AtCg00080 and AtCg00220 and AtCg00270 and AtCg00300 and AtCg00550 and AtCg00560 and AtCg00570 and AtCg00580 and AtCg00690 and AtCg00700) or (ATTanz_1_CG10190 and ATTanz_1_CG10540 and ATTanz_1_CG11030 and ATTanz_1_CG11260 and ATTanz_1_1G15490 and ATTanz_1_1G42390 and ATTanz_1_1G59910 and ATTanz_1_1G70640 and ATTanz_1_2G14190 and ATTanz_1_2G29960 and ATTanz_1_3G30260 and ATTanz_1_3G46540 and ATTanz_1_4G28350 and AtCg00070 and AtCg00080 and AtCg00220 and AtCg00270 and AtCg00300 and AtCg00550 and AtCg00560 and AtCg00570 and AtCg00580 and AtCg00690 and AtCg00700) or (ATTanz_1_CG10190 and ATTanz_1_CG10540 and ATTanz_1_CG10940 and ATTanz_1_CG11350 and ATTanz_1_1G15490 and ATTanz_1_1G42390 and ATTanz_1_1G59910 and ATTanz_1_1G70640 and ATTanz_1_2G14190 and ATTanz_1_2G29960 and ATTanz_1_3G30260 and ATTanz_1_3G46540 and ATTanz_1_4G28350 and AtCg00070 and AtCg00080 and AtCg00220 and AtCg00270 and AtCg00300 and AtCg00550 and AtCg00560 and AtCg00570 and AtCg00580 and AtCg00690 and AtCg00700) or (ATTanz_1_CG10190 and ATTanz_1_CG10540 and ATTanz_1_CG10930 and ATTanz_1_CG11360 and ATTanz_1_1G15490 and ATTanz_1_1G42390 and ATTanz_1_1G59910 and ATTanz_1_1G70640 and ATTanz_1_2G14190 and ATTanz_1_2G29960 and ATTanz_1_3G30260 and ATTanz_1_3G46540 and ATTanz_1_4G28350 and AtCg00070 and AtCg00080 and AtCg00220 and AtCg00270 and AtCg00300 and AtCg00550 and AtCg00560 and AtCg00570 and AtCg00580 and AtCg00690 and AtCg00700) or (ATTanz_1_CG10110 and ATTanz_1_CG10500 and ATTanz_1_CG11160 and ATTanz_1_CG11250 and ATTanz_1_1G15490 and ATTanz_1_1G42390 and ATTanz_1_1G59910 and ATTanz_1_1G70640 and ATTanz_1_2G14190 and ATTanz_1_2G29960 and ATTanz_1_3G30260 and ATTanz_1_3G46540 and ATTanz_1_4G28350 and AtCg00070 and AtCg00080 and AtCg00220 and AtCg00270 and AtCg00300 and AtCg00550 and AtCg00560 and AtCg00570 and AtCg00580 and AtCg00690 and AtCg00700) or (ATTanz_1_CG10110 and ATTanz_1_CG10500 and ATTanz_1_CG11150 and ATTanz_1_CG11260 and ATTanz_1_1G15490 and ATTanz_1_1G42390 and ATTanz_1_1G59910 and ATTanz_1_1G70640 and ATTanz_1_2G14190 and ATTanz_1_2G29960 and ATTanz_1_3G30260 and ATTanz_1_3G46540 and ATTanz_1_4G28350 and AtCg00070 and AtCg00080 and AtCg00220 and AtCg00270 and AtCg00300 and AtCg00550 and AtCg00560 and AtCg00570 and AtCg00580 and AtCg00690 and AtCg00700) or (ATTanz_1_CG10040 and ATTanz_1_CG10590 and ATTanz_1_CG11040 and ATTanz_1_CG11350 and ATTanz_1_1G15490 and ATTanz_1_1G42390 and ATTanz_1_1G59910 and ATTanz_1_1G70640 and ATTanz_1_2G14190 and ATTanz_1_2G29960 and ATTanz_1_3G30260 and ATTanz_1_3G46540 and ATTanz_1_4G28350 and AtCg00070 and AtCg00080 and AtCg00220 and AtCg00270 and AtCg00300 and AtCg00550 and AtCg00560 and AtCg00570 and AtCg00580 and AtCg00690 and AtCg00700) or (ATTanz_1_CG10040 and ATTanz_1_CG10590 and ATTanz_1_CG11030 and ATTanz_1_CG11360 and ATTanz_1_1G15490 and ATTanz_1_1G42390 and ATTanz_1_1G59910 and ATTanz_1_1G70640 and ATTanz_1_2G14190 and ATTanz_1_2G29960 and ATTanz_1_3G30260 and ATTanz_1_3G46540 and ATTanz_1_4G28350 and AtCg00070 and AtCg00080 and AtCg00220 and AtCg00270 and AtCg00300 and AtCg00550 and AtCg00560 and AtCg00570 and AtCg00580 and AtCg00690 and AtCg00700) or (ATTanz_1_CG10040 and ATTanz_1_CG10590 and ATTanz_1_CG10940 and ATTanz_1_CG11450 and ATTanz_1_1G15490 and ATTanz_1_1G42390 and ATTanz_1_1G59910 and ATTanz_1_1G70640 and ATTanz_1_2G14190 and ATTanz_1_2G29960 and ATTanz_1_3G30260 and ATTanz_1_3G46540 and ATTanz_1_4G28350 and AtCg00070 and AtCg00080 and AtCg00220 and AtCg00270 and AtCg00300 and AtCg00550 and AtCg00560 and AtCg00570 and AtCg00580 and AtCg00690 and AtCg00700) or (ATTanz_1_CG10040 and ATTanz_1_CG10590 and ATTanz_1_CG10930 and ATTanz_1_CG11460 and ATTanz_1_1G15490 and ATTanz_1_1G42390 and ATTanz_1_1G59910 and ATTanz_1_1G70640 and ATTanz_1_2G14190 and ATTanz_1_2G29960 and ATTanz_1_3G30260 and ATTanz_1_3G46540 and ATTanz_1_4G28350 and AtCg00070 and AtCg00080 and AtCg00220 and AtCg00270 and AtCg00300 and AtCg00550 and AtCg00560 and AtCg00570 and AtCg00580 and AtCg00690 and AtCg00700) or (ATTanz_1_CG10190 and ATTanz_1_CG10430 and ATTanz_1_CG11040 and ATTanz_1_CG11350 and ATTanz_1_1G15490 and ATTanz_1_1G42390 and ATTanz_1_1G59910 and ATTanz_1_1G70640 and ATTanz_1_2G14190 and ATTanz_1_2G29960 and ATTanz_1_3G30260 and ATTanz_1_3G46540 and ATTanz_1_4G28350 and AtCg00070 and AtCg00080 and AtCg00220 and AtCg00270 and AtCg00300 and AtCg00550 and AtCg00560 and AtCg00570 and AtCg00580 and AtCg00690 and AtCg00700) or (ATTanz_1_CG10190 and ATTanz_1_CG10430 and ATTanz_1_CG11030 and ATTanz_1_CG11360 and ATTanz_1_1G15490 and ATTanz_1_1G42390 and ATTanz_1_1G59910 and ATTanz_1_1G70640 and ATTanz_1_2G14190 and ATTanz_1_2G29960 and ATTanz_1_3G30260 and ATTanz_1_3G46540 and ATTanz_1_4G28350 and AtCg00070 and AtCg00080 and AtCg00220 and AtCg00270 and AtCg00300 and AtCg00550 and AtCg00560 and AtCg00570 and AtCg00580 and AtCg00690 and AtCg00700) or (ATTanz_1_CG10190 and ATTanz_1_CG10430 and ATTanz_1_CG10940 and ATTanz_1_CG11450 and ATTanz_1_1G15490 and ATTanz_1_1G42390 and ATTanz_1_1G59910 and ATTanz_1_1G70640 and ATTanz_1_2G14190 and ATTanz_1_2G29960 and ATTanz_1_3G30260 and ATTanz_1_3G46540 and ATTanz_1_4G28350 and AtCg00070 and AtCg00080 and AtCg00220 and AtCg00270 and AtCg00300 and AtCg00550 and AtCg00560 and AtCg00570 and AtCg00580 and AtCg00690 and AtCg00700) or (ATTanz_1_CG10190 and ATTanz_1_CG10430 and ATTanz_1_CG10930 and ATTanz_1_CG11460 and ATTanz_1_1G15490 and ATTanz_1_1G42390 and ATTanz_1_1G59910 and ATTanz_1_1G70640 and ATTanz_1_2G14190 and ATTanz_1_2G29960 and ATTanz_1_3G30260 and ATTanz_1_3G46540 and ATTanz_1_4G28350 and AtCg00070 and AtCg00080 and AtCg00220 and AtCg00270 and AtCg00300 and AtCg00550 and AtCg00560 and AtCg00570 and AtCg00580 and AtCg00690 and AtCg00700) or (ATTanz_1_CG10110 and ATTanz_1_CG10590 and ATTanz_1_CG11150 and ATTanz_1_CG11160 and ATTanz_1_1G15490 and ATTanz_1_1G42390 and ATTanz_1_1G59910 and ATTanz_1_1G70640 and ATTanz_1_2G14190 and ATTanz_1_2G29960 and ATTanz_1_3G30260 and ATTanz_1_3G46540 and ATTanz_1_4G28350 and AtCg00070 and AtCg00080 and AtCg00220 and AtCg00270 and AtCg00300 and AtCg00550 and AtCg00560 and AtCg00570 and AtCg00580 and AtCg00690 and AtCg00700) or (ATTanz_1_CG10190 and ATTanz_1_CG10500 and ATTanz_1_CG11150 and ATTanz_1_CG11160 and ATTanz_1_1G15490 and ATTanz_1_1G42390 and ATTanz_1_1G59910 and ATTanz_1_1G70640 and ATTanz_1_2G14190 and ATTanz_1_2G29960 and ATTanz_1_3G30260 and ATTanz_1_3G46540 and ATTanz_1_4G28350 and AtCg00070 and AtCg00080 and AtCg00220 and AtCg00270 and AtCg00300 and AtCg00550 and AtCg00560 and AtCg00570 and AtCg00580 and AtCg00690 and AtCg00700) or (ATTanz_1_CG10110 and ATTanz_1_CG10590 and ATTanz_1_CG10730 and ATTanz_1_CG11570 and ATTanz_1_1G15490 and ATTanz_1_1G42390 and ATTanz_1_1G59910 and ATTanz_1_1G70640 and ATTanz_1_2G14190 and ATTanz_1_2G29960 and ATTanz_1_3G30260 and ATTanz_1_3G46540 and ATTanz_1_4G28350 and AtCg00070 and AtCg00080 and AtCg00220 and AtCg00270 and AtCg00300 and AtCg00550 and AtCg00560 and AtCg00570 and AtCg00580 and AtCg00690 and AtCg00700) or (ATTanz_1_CG10110 and ATTanz_1_CG10500 and ATTanz_1_CG11040 and ATTanz_1_CG11350 and ATTanz_1_1G15490 and ATTanz_1_1G42390 and ATTanz_1_1G59910 and ATTanz_1_1G70640 and ATTanz_1_2G14190 and ATTanz_1_2G29960 and ATTanz_1_3G30260 and ATTanz_1_3G46540 and ATTanz_1_4G28350 and AtCg00070 and AtCg00080 and AtCg00220 and AtCg00270 and AtCg00300 and AtCg00550 and AtCg00560 and AtCg00570 and AtCg00580 and AtCg00690 and AtCg00700) or (ATTanz_1_CG10110 and ATTanz_1_CG10500 and ATTanz_1_CG11030 and ATTanz_1_CG11360 and ATTanz_1_1G15490 and ATTanz_1_1G42390 and ATTanz_1_1G59910 and ATTanz_1_1G70640 and ATTanz_1_2G14190 and ATTanz_1_2G29960 and ATTanz_1_3G30260 and ATTanz_1_3G46540 and ATTanz_1_4G28350 and AtCg00070 and AtCg00080 and AtCg00220 and AtCg00270 and AtCg00300 and AtCg00550 and AtCg00560 and AtCg00570 and AtCg00580 and AtCg00690 and AtCg00700) or (ATTanz_1_CG10110 and ATTanz_1_CG10500 and ATTanz_1_CG10940 and ATTanz_1_CG11450 and ATTanz_1_1G15490 and ATTanz_1_1G42390 and ATTanz_1_1G59910 and ATTanz_1_1G70640 and ATTanz_1_2G14190 and ATTanz_1_2G29960 and ATTanz_1_3G30260 and ATTanz_1_3G46540 and ATTanz_1_4G28350 and AtCg00070 and AtCg00080 and AtCg00220 and AtCg00270 and AtCg00300 and AtCg00550 and AtCg00560 and AtCg00570 and AtCg00580 and AtCg00690 and AtCg00700) or (ATTanz_1_CG10110 and ATTanz_1_CG10500 and ATTanz_1_CG10930 and ATTanz_1_CG11460 and ATTanz_1_1G15490 and ATTanz_1_1G42390 and ATTanz_1_1G59910 and ATTanz_1_1G70640 and ATTanz_1_2G14190 and ATTanz_1_2G29960 and ATTanz_1_3G30260 and ATTanz_1_3G46540 and ATTanz_1_4G28350 and AtCg00070 and AtCg00080 and AtCg00220 and AtCg00270 and AtCg00300 and AtCg00550 and AtCg00560 and AtCg00570 and AtCg00580 and AtCg00690 and AtCg00700) or (ATTanz_1_CG10360 and ATTanz_1_CG10540 and ATTanz_1_CG10940 and ATTanz_1_CG11150 and ATTanz_1_1G15490 and ATTanz_1_1G42390 and ATTanz_1_1G59910 and ATTanz_1_1G70640 and ATTanz_1_2G14190 and ATTanz_1_2G29960 and ATTanz_1_3G30260 and ATTanz_1_3G46540 and ATTanz_1_4G28350 and AtCg00070 and AtCg00080 and AtCg00220 and AtCg00270 and AtCg00300 and AtCg00550 and AtCg00560 and AtCg00570 and AtCg00580 and AtCg00690 and AtCg00700) or (ATTanz_1_CG10360 and ATTanz_1_CG10540 and ATTanz_1_CG10930 and ATTanz_1_CG11160 and ATTanz_1_1G15490 and ATTanz_1_1G42390 and ATTanz_1_1G59910 and ATTanz_1_1G70640 and ATTanz_1_2G14190 and ATTanz_1_2G29960 and ATTanz_1_3G30260 and ATTanz_1_3G46540 and ATTanz_1_4G28350 and AtCg00070 and AtCg00080 and AtCg00220 and AtCg00270 and AtCg00300 and AtCg00550 and AtCg00560 and AtCg00570 and AtCg00580 and AtCg00690 and AtCg00700) or (ATTanz_1_CG10360 and ATTanz_1_CG10540 and ATTanz_1_CG10730 and ATTanz_1_CG11360 and ATTanz_1_1G15490 and ATTanz_1_1G42390 and ATTanz_1_1G59910 and ATTanz_1_1G70640 and ATTanz_1_2G14190 and ATTanz_1_2G29960 and ATTanz_1_3G30260 and ATTanz_1_3G46540 and ATTanz_1_4G28350 and AtCg00070 and AtCg00080 and AtCg00220 and AtCg00270 and AtCg00300 and AtCg00550 and